erythritol biosynthesis II in an organism or community that the file does not name
Subsystem of filtered-Reactions.tbl (DriesClose/Validation-PaRMMoSaHN), a genome-scale metabolic model of an organism or community that the file does not name. It holds 4 reactions and 5 genes.

1. Ethanol:NADP+ oxidoreductase, EC 1.1.1.2
   NADP + Ethanol <-> H+ + NADPH + Acetaldehyde  (cytosol)
   Genes: EABAIN_11850

2. Glycerol:NADP+ oxidoreductase, EC 1.1.1.21, 1.1.1.139
   NADP + Glycerol <-> H+ + NADPH + D-Glyceraldehyde  (cytosol)
   Genes: EABAIN_01540 or EABAIN_01890 or EABAIN_06590 or EABAIN_10490 or EABAIN_11850

3. indole-3-ethanol:NADP+ oxidoreductase, EC 1.1.1.2
   NADP + Tryptophol <-> H+ + NADPH + Indoleacetaldehyde  (cytosol)
   Genes: EABAIN_11850

4. 6-Hydroxyhexanoate:NADP+ oxidoreductase, EC 1.1.1.2
   NADP + 6-Hydroxyhexanoate <-> H+ + NADPH + 6-Oxohexanoate  (cytosol)
   Genes: EABAIN_11850